Fatty acid synthesis in Klebsiella pneumoniae subsp pneumoniae ST258 K28BO
Subsystem of AGORA2 Klebsiella pneumoniae subsp pneumoniae ST258 K28BO, a genome-scale metabolic model of Klebsiella pneumoniae subsp pneumoniae ST258 K28BO, version 2.01. It holds 137 reactions and 21 genes.
Reactions are grouped by the subsystem they have in other AGORA2 strains.

1. acyl-CoA dehydrogeanse (hexanoyl-CoA), irreversible
   FAD + Hexanoyl-CoA (n-C6:0CoA) => FADH2 + trans-Hex-2-enoyl-CoA  (cytoplasm)
   Genes: BN427_RS28875 or BN427_RS04160 or WP_004151338.1

2. acyl-CoA dehydrogenase (octanoyl-CoA), EC 1.3.3.6, 1.3.8.7, 1.3.8.8
   FAD + Octanoyl-CoA (n-C8:0CoA) <=> FADH2 + trans-Oct-2-enoyl-CoA  (cytoplasm)
   Genes: WP_004151338.1 or BN427_RS28875 or BN427_RS04160

3. 3-hydroxyacyl-CoA dehydratase (3-hydroxyoctanoyl-CoA), EC 4.2.1.17
   (S)-3-Hydroxyoctanoyl-CoA <=> H2O + trans-Oct-2-enoyl-CoA  (cytoplasm)
   Genes: BN427_RS11760 or BN427_RS10460

4. acyl-CoA dehydrogenase (decanoyl-CoA), EC 1.3.99.3
   Decanoyl-CoA (n-C10:0CoA) + FAD <=> trans-Dec-2-enoyl-CoA + FADH2  (cytoplasm)
   Genes: BN427_RS28875 or BN427_RS04160 or WP_004151338.1

5. 3-hydroxyacyl-CoA dehydratase (3-hydroxydecanoyl-CoA), EC 4.2.1.17
   (S)-3-Hydroxydecanoyl-CoA <=> trans-Dec-2-enoyl-CoA + H2O  (cytoplasm)
   Genes: BN427_RS10460 or BN427_RS11760

6. acyl-CoA dehydrogenase (dodecanoyl-CoA), EC 1.3.3.6, 1.3.8.7, 1.3.8.8
   Dodecanoyl-CoA (n-C12:0CoA) + FAD <=> trans-Dodec-2-enoyl-CoA + FADH2  (cytoplasm)
   Genes: WP_004151338.1 or BN427_RS28875 or BN427_RS04160

7. 3-hydroxyacyl-CoA dehydratase (3-hydroxydodecanoyl-CoA), EC 4.2.1.17
   (S)-3-Hydroxydodecanoyl-CoA <=> trans-Dodec-2-enoyl-CoA + H2O  (cytoplasm)
   Genes: BN427_RS10460 or BN427_RS11760

8. 10-methyl-trans-undec-2-enoyl-ACPNAD+ oxidoreductase (A-specific), EC 1.3.1.9
   10-methyl-trans-undec-2-enoyl-ACP + H+ + NADH => 10-methyl-undecanoyl-ACP + NAD+  (cytoplasm)
   Genes: BN427_RS07625

9. 10-methyl-undecanoyl-ACPmalonyl-[acyl-carrier-protein] C-acyltransferase (decarboxylating), EC 2.3.1.41
   10-methyl-undecanoyl-ACP + H+ + Malonyl-[acyl-carrier protein] => 12-methyl-3-oxo-tridecanoyl-ACP + acyl carrier protein + CO2  (cytoplasm)
   Genes: BN427_RS04435 and BN427_RS04455

10. 12-methyl-3-oxo-tridecanoyl-ACPNADP+ oxidoreductase, EC 1.1.1.100
   12-methyl-3-oxo-tridecanoyl-ACP + H+ + NADPH <=> 12-methyl-3-hydroxy-tridecanoyl-ACP + NADP+  (cytoplasm)
   Genes: BN427_RS03570 or BN427_RS06195 or BN427_RS04445 or BN427_RS25310 or BN427_RS06005

11. Fatty-acyl-ACP synthase (n-C14:0ACP), reversed
   acyl carrier protein + CO2 + H2O + Myristoyl-ACP (n-C14:0ACP) + 2 NADP+ => Dodecanoyl-ACP (n-C12:0ACP) + 3 H+ + Malonyl-[acyl-carrier protein] + 2 NADPH  (cytoplasm)

12. 3-oxoacyl-[acyl-carrier-protein] synthase (n-C14:0), EC 2.3.1.41
   Dodecanoyl-ACP (n-C12:0ACP) + H+ + Malonyl-[acyl-carrier protein] => 3-Oxotetradecanoyl-[acyl-carrier protein] + acyl carrier protein + CO2  (cytoplasm)
   Genes: (BN427_RS04435 and BN427_RS04455) or BN427_RS11805

13. 3-oxoacyl-[acyl-carrier-protein] reductase (n-C14:0), EC 1.1.1.100
   3-Oxotetradecanoyl-[acyl-carrier protein] + H+ + NADPH <=> (R)-3-Hydroxytetradecanoyl-[acyl-carrier protein] + NADP+  (cytoplasm)
   Genes: BN427_RS06005 or BN427_RS25310 or BN427_RS06195 or BN427_RS04445 or BN427_RS03570

14. 3-hydroxyacyl-[acyl-carrier-protein] dehydratase (n-C14:0), EC 4.2.1.59
   (R)-3-Hydroxytetradecanoyl-[acyl-carrier protein] => H2O + trans-Tetradec-2-enoyl-[acyl-carrier protein]  (cytoplasm)

15. enoyl-[acyl-carrier-protein] reductase (NADH) (n-C14:0), EC 1.3.1.9
   H+ + NADH + trans-Tetradec-2-enoyl-[acyl-carrier protein] => Myristoyl-ACP (n-C14:0ACP) + NAD+  (cytoplasm)
   Genes: BN427_RS07625

16. 3-oxoacyl-[acyl-carrier-protein] synthase (n-C16:0), EC 2.3.1.41
   H+ + Malonyl-[acyl-carrier protein] + Myristoyl-ACP (n-C14:0ACP) => 3-Oxohexadecanoyl-[acyl-carrier protein] + acyl carrier protein + CO2  (cytoplasm)
   Genes: (BN427_RS04435 and BN427_RS04455) or BN427_RS11805

17. 3-oxoacyl-[acyl-carrier-protein] reductase (n-C16:0), EC 1.1.1.100
   3-Oxohexadecanoyl-[acyl-carrier protein] + H+ + NADPH <=> R-3-hydroxypalmitoyl-[acyl-carrier protein] + NADP+  (cytoplasm)
   Genes: BN427_RS06195 or BN427_RS04445 or BN427_RS03570 or BN427_RS25310 or BN427_RS06005

18. 3-oxoacyl-[acyl-carrier-protein] synthase (n-C10:0), EC 2.3.1.41
   H+ + Malonyl-[acyl-carrier protein] + Octanoyl-ACP (n-C8:0ACP) => 3-Oxodecanoyl-[acyl-carrier protein] + acyl carrier protein + CO2  (cytoplasm)
   Genes: (BN427_RS04435 and BN427_RS04455) or BN427_RS11805

19. 3-oxoacyl-[acyl-carrier-protein] reductase (n-C10:0), EC 1.1.1.100
   3-Oxodecanoyl-[acyl-carrier protein] + H+ + NADPH <=> (R)-3-Hydroxydecanoyl-[acyl-carrier protein] + NADP+  (cytoplasm)
   Genes: BN427_RS04445 or BN427_RS06195 or BN427_RS03570 or BN427_RS06005 or BN427_RS25310

20. 3-hydroxyacyl-[acyl-carrier-protein] dehydratase (n-C10:0), EC 4.2.1.59
   (R)-3-Hydroxydecanoyl-[acyl-carrier protein] => H2O + trans-Dec-2-enoyl-[acyl-carrier protein]  (cytoplasm)

21. enoyl-[acyl-carrier-protein] reductase (NADH) (n-C10:0), EC 1.3.1.9
   H+ + NADH + trans-Dec-2-enoyl-[acyl-carrier protein] => Decanoyl-ACP (n-C10:0ACP) + NAD+  (cytoplasm)
   Genes: BN427_RS07625

22. 3-oxoacyl-[acyl-carrier-protein] synthase (n-C12:0), EC 2.3.1.41
   Decanoyl-ACP (n-C10:0ACP) + H+ + Malonyl-[acyl-carrier protein] => 3-Oxododecanoyl-[acyl-carrier protein] + acyl carrier protein + CO2  (cytoplasm)
   Genes: (BN427_RS04435 and BN427_RS04455) or BN427_RS11805

23. 3-oxoacyl-[acyl-carrier-protein] reductase (n-C12:0), EC 1.1.1.100
   3-Oxododecanoyl-[acyl-carrier protein] + H+ + NADPH <=> (R)-3-Hydroxydodecanoyl-[acyl-carrier protein] + NADP+  (cytoplasm)
   Genes: BN427_RS25310 or BN427_RS06005 or BN427_RS04445 or BN427_RS06195 or BN427_RS03570

24. 3-hydroxyacyl-[acyl-carrier-protein] dehydratase (n-C12:0), EC 4.2.1.59
   (R)-3-Hydroxydodecanoyl-[acyl-carrier protein] => H2O + trans-Dodec-2-enoyl-[acyl-carrier protein]  (cytoplasm)

25. enoyl-[acyl-carrier-protein] reductase (NADH) (n-C12:0), EC 1.3.1.9
   H+ + NADH + trans-Dodec-2-enoyl-[acyl-carrier protein] => Dodecanoyl-ACP (n-C12:0ACP) + NAD+  (cytoplasm)
   Genes: BN427_RS07625

26. 10-methyl-dodecanoyl-ACPmalonyl-[acyl-carrier-protein] C-acyltransferase (decarboxylating), EC 2.3.1.41
   10-methyl-dodecanoyl-ACP + H+ + Malonyl-[acyl-carrier protein] => 12-methyl-3-oxo-tetra-decanoyl-ACP + acyl carrier protein + CO2  (cytoplasm)
   Genes: BN427_RS04435 and BN427_RS04455

27. 12-methyl-3-oxo-tetra-decanoyl-ACPNADP+ oxidoreductase, EC 1.1.1.100
   12-methyl-3-oxo-tetra-decanoyl-ACP + H+ + NADPH <=> 12-methyl-3-hydroxy-tetra-decanoyl-ACP + NADP+  (cytoplasm)
   Genes: BN427_RS03570 or BN427_RS06195 or BN427_RS04445 or BN427_RS06005 or BN427_RS25310

28. 12-methyl-3-hydroxy-tetra-decanoyl-ACP hydro-lyase, EC 4.2.1.59
   12-methyl-3-hydroxy-tetra-decanoyl-ACP => 12-methyl-trans-tetra-dec-2-enoyl-ACP + H2O  (cytoplasm)

29. 12-methyl-trans-tetra-dec-2-enoyl-ACPNAD+ oxidoreductase (A-specific), EC 1.3.1.9
   12-methyl-trans-tetra-dec-2-enoyl-ACP + H+ + NADH => 12-methyl-tetra-decanoyl-ACP + NAD+  (cytoplasm)
   Genes: BN427_RS07625

30. 12-methyl-tetra-decanoyl-ACPmalonyl-[acyl-carrier-protein] C-acyltransferase (decarboxylating), EC 2.3.1.41
   12-methyl-tetra-decanoyl-ACP + H+ + Malonyl-[acyl-carrier protein] => 14-methyl-3-oxo-hexa-decanoyl-ACP + acyl carrier protein + CO2  (cytoplasm)
   Genes: BN427_RS04455 and BN427_RS04435

31. 14-methyl-3-oxo-hexa-decanoyl-ACPNADP+ oxidoreductase, EC 1.1.1.100
   14-methyl-3-oxo-hexa-decanoyl-ACP + H+ + NADPH <=> 14-methyl-3-hydroxy-hexa-decanoyl-ACP + NADP+  (cytoplasm)
   Genes: BN427_RS03570 or BN427_RS04445 or BN427_RS06195 or BN427_RS06005 or BN427_RS25310

32. 14-methyl-3-hydroxy-hexa-decanoyl-ACP hydro-lyase, EC 4.2.1.59
   14-methyl-3-hydroxy-hexa-decanoyl-ACP => 14-methyl-trans-hexa-dec-2-enoyl-ACP + H2O  (cytoplasm)

33. 14-methyl-trans-hexa-dec-2-enoyl-ACPNAD+ oxidoreductase (A-specific), EC 1.3.1.9
   14-methyl-trans-hexa-dec-2-enoyl-ACP + H+ + NADH => 14-methyl-hexa-decanoyl-ACP + NAD+  (cytoplasm)
   Genes: BN427_RS07625

34. 11-methyl-dodecanoyl-ACPmalonyl-[acyl-carrier-protein] C-acyltransferase (decarboxylating), EC 2.3.1.41
   11-methyl-dodecanoyl-ACP + H+ + Malonyl-[acyl-carrier protein] => 13-methyl-3-oxo-tetra-decanoyl-ACP + acyl carrier protein + CO2  (cytoplasm)
   Genes: BN427_RS04435 and BN427_RS04455

35. 13-methyl-3-oxo-tetra-decanoyl-ACPNADP+ oxidoreductase, EC 1.1.1.100
   13-methyl-3-oxo-tetra-decanoyl-ACP + H+ + NADPH <=> 13-methyl-3-hydroxy-tetra-decanoyl-ACP + NADP+  (cytoplasm)
   Genes: BN427_RS25310 or BN427_RS06005 or BN427_RS04445 or BN427_RS06195 or BN427_RS03570

36. 13-methyl-3-hydroxy-tetra-decanoyl-ACP hydro-lyase, EC 4.2.1.59
   13-methyl-3-hydroxy-tetra-decanoyl-ACP => 13-methyl-trans-tetra-dec-2-enoyl-ACP + H2O  (cytoplasm)

37. 13-methyl-trans-tetra-dec-2-enoyl-ACPNAD+ oxidoreductase (A-specific), EC 1.3.1.9
   13-methyl-trans-tetra-dec-2-enoyl-ACP + H+ + NADH => 13-methyl-tetra-decanoyl-ACP + NAD+  (cytoplasm)
   Genes: BN427_RS07625

38. 13-methyl-tetra-decanoyl-ACPmalonyl-[acyl-carrier-protein] C-acyltransferase (decarboxylating), EC 2.3.1.41
   13-methyl-tetra-decanoyl-ACP + H+ + Malonyl-[acyl-carrier protein] => 15-methyl-3-oxo-hexa-decanoyl-ACP + acyl carrier protein + CO2  (cytoplasm)
   Genes: BN427_RS04455 and BN427_RS04435

39. 15-methyl-3-oxo-hexa-decanoyl-ACPNADP+ oxidoreductase, EC 1.1.1.100
   15-methyl-3-oxo-hexa-decanoyl-ACP + H+ + NADPH <=> 15-methyl-3-hydroxy-hexa-decanoyl-ACP + NADP+  (cytoplasm)
   Genes: BN427_RS06005 or BN427_RS25310 or BN427_RS06195 or BN427_RS04445 or BN427_RS03570

40. 15-methyl-3-hydroxy-hexa-decanoyl-ACP hydro-lyase, EC 4.2.1.59
   15-methyl-3-hydroxy-hexa-decanoyl-ACP => 15-methyl-trans-hexa-dec-2-enoyl-ACP + H2O  (cytoplasm)

41. 15-methyl-trans-hexa-dec-2-enoyl-ACPNAD+ oxidoreductase (A-specific), EC 1.3.1.9
   15-methyl-trans-hexa-dec-2-enoyl-ACP + H+ + NADH => 15-methyl-hexa-decanoyl-ACP + NAD+  (cytoplasm)
   Genes: BN427_RS07625

42. 12-methyl-tridecanoyl-ACPmalonyl-[acyl-carrier-protein] C-acyltransferase (decarboxylating), EC 2.3.1.41
   12-methyl-tridecanoyl-ACP + H+ + Malonyl-[acyl-carrier protein] => 14-methyl-3-oxo-pentadecanoyl-ACP + acyl carrier protein + CO2  (cytoplasm)
   Genes: BN427_RS04455 and BN427_RS04435

43. 14-methyl-3-oxo-pentadecanoyl-ACPNADP+ oxidoreductase, EC 1.1.1.100
   14-methyl-3-oxo-pentadecanoyl-ACP + H+ + NADPH <=> 14-methyl-3-hydroxy-pentadecanoyl-ACP + NADP+  (cytoplasm)
   Genes: BN427_RS06195 or BN427_RS04445 or BN427_RS03570 or BN427_RS25310 or BN427_RS06005

44. 3-oxoacyl-[acyl-carrier-protein] synthase (n-C18:0), EC 2.3.1.41
   H+ + Malonyl-[acyl-carrier protein] + Palmitoyl-ACP (n-C16:0ACP) => 3-Oxooctadecanoyl-[acyl-carrier protein] + acyl carrier protein + CO2  (cytoplasm)
   Genes: BN427_RS04435 and BN427_RS04455

45. 3-oxoacyl-[acyl-carrier-protein] reductase (n-C18:0), EC 1.1.1.100
   3-Oxooctadecanoyl-[acyl-carrier protein] + H+ + NADPH <=> (R)-3-Hydroxyoctadecanoyl-[acyl-carrier protein] + NADP+  (cytoplasm)
   Genes: BN427_RS06005 or BN427_RS25310 or BN427_RS04445 or BN427_RS06195 or BN427_RS03570

46. 3-hydroxyacyl-[acyl-carrier-protein] dehydratase (n-C18:0), EC 4.2.1.59
   (R)-3-Hydroxyoctadecanoyl-[acyl-carrier protein] => H2O + trans-octadec-2-enoyl-[acyl-carrier protein]  (cytoplasm)

47. enoyl-[acyl-carrier-protein] reductase (NADH) (n-C18:0), EC 1.3.1.9
   H+ + NADH + trans-octadec-2-enoyl-[acyl-carrier protein] => NAD+ + Octadecanoyl-ACP (n-C18:0ACP)  (cytoplasm)
   Genes: BN427_RS07625

48. 2-methylpropionyl-ACPmalonyl-[acyl-carrier-protein] C-acyltransferase (decarboxylating), EC 2.3.1.41
   2-methylpropionyl-ACP,isobutyryl-ACP + H+ + Malonyl-[acyl-carrier protein] => 4-methyl-3-oxo-pentanoyl-ACP + acyl carrier protein + CO2  (cytoplasm)
   Genes: BN427_RS04455 and BN427_RS04435

49. 4-methyl-3-oxo-pentanoyl-ACPNADP+ oxidoreductase, EC 1.1.1.100
   4-methyl-3-oxo-pentanoyl-ACP + H+ + NADPH <=> 4-methyl-3-hydroxy-pentanoyl-ACP + NADP+  (cytoplasm)
   Genes: BN427_RS04445 or BN427_RS06195 or BN427_RS03570 or BN427_RS25310 or BN427_RS06005

50. 3-methylbutanoyl-ACPmalonyl-[acyl-carrier-protein] C-acyltransferase (decarboxylating), EC 2.3.1.41
   3-methylbutanoyl-ACP,isovaleryl-ACP + H+ + Malonyl-[acyl-carrier protein] => 5-methyl-3-oxo-hexanoyl-ACP + acyl carrier protein + CO2  (cytoplasm)
   Genes: BN427_RS04455 and BN427_RS04435

51. 5-methyl-3-oxo-hexanoyl-ACPNADP+ oxidoreductase, EC 1.1.1.100
   5-methyl-3-oxo-hexanoyl-ACP + H+ + NADPH <=> 5-methyl-3-hydroxy-hexanoyl-ACP + NADP+  (cytoplasm)
   Genes: BN427_RS03570 or BN427_RS04445 or BN427_RS06195 or BN427_RS06005 or BN427_RS25310

52. 5-methyl-3-hydroxy-hexanoyl-ACP hydro-lyase, EC 4.2.1.59
   5-methyl-3-hydroxy-hexanoyl-ACP => 5-methyl-trans-hex-2-enoyl-ACP + H2O  (cytoplasm)

53. 5-methyl-trans-hex-2-enoyl-ACPNAD+ oxidoreductase (A-specific), EC 1.3.1.9
   5-methyl-trans-hex-2-enoyl-ACP + H+ + NADH => 5-methyl-hexanoyl-ACP + NAD+  (cytoplasm)
   Genes: BN427_RS07625

54. 5-methyl-hexanoyl-ACPmalonyl-[acyl-carrier-protein] C-acyltransferase (decarboxylating), EC 2.3.1.41
   5-methyl-hexanoyl-ACP + H+ + Malonyl-[acyl-carrier protein] => 7-methyl-3-oxo-octanoyl-ACP + acyl carrier protein + CO2  (cytoplasm)
   Genes: BN427_RS04455 and BN427_RS04435

55. 7-methyl-3-oxo-octanoyl-ACPNADP+ oxidoreductase, EC 1.1.1.100
   7-methyl-3-oxo-octanoyl-ACP + H+ + NADPH <=> 7-methyl-3-hydroxy-octanoyl-ACP + NADP+  (cytoplasm)
   Genes: BN427_RS25310 or BN427_RS06005 or BN427_RS04445 or BN427_RS06195 or BN427_RS03570

56. 7-methyl-3-hydroxy-octanoyl-ACP hydro-lyase, EC 4.2.1.59
   7-methyl-3-hydroxy-octanoyl-ACP => 7-methyl-trans-oct-2-enoyl-ACP + H2O  (cytoplasm)

57. 7-methyl-trans-oct-2-enoyl-ACPNAD+ oxidoreductase (A-specific), EC 1.3.1.9
   7-methyl-trans-oct-2-enoyl-ACP + H+ + NADH => 7-methyl-octanoyl-ACP + NAD+  (cytoplasm)
   Genes: BN427_RS07625

58. 7-methyl-octanoyl-ACPmalonyl-[acyl-carrier-protein] C-acyltransferase (decarboxylating), EC 2.3.1.41
   7-methyl-octanoyl-ACP + H+ + Malonyl-[acyl-carrier protein] => 9-methyl-3-oxo-decanoyl-ACP + acyl carrier protein + CO2  (cytoplasm)
   Genes: BN427_RS04455 and BN427_RS04435

59. 9-methyl-3-oxo-decanoyl-ACPNADP+ oxidoreductase, EC 1.1.1.100
   9-methyl-3-oxo-decanoyl-ACP + H+ + NADPH <=> 9-methyl-3-hydroxy-decanoyl-ACP + NADP+  (cytoplasm)
   Genes: BN427_RS06005 or BN427_RS25310 or BN427_RS03570 or BN427_RS04445 or BN427_RS06195

60. 9-methyl-3-hydroxy-decanoyl-ACP hydro-lyase, EC 4.2.1.59
   9-methyl-3-hydroxy-decanoyl-ACP => 9-methyl-trans-dec-2-enoyl-ACP + H2O  (cytoplasm)

61. 9-methyl-trans-dec-2-enoyl-ACPNAD+ oxidoreductase (A-specific), EC 1.3.1.9
   9-methyl-trans-dec-2-enoyl-ACP + H+ + NADH => 9-methyl-decanoyl-ACP + NAD+  (cytoplasm)
   Genes: BN427_RS07625

62. 9-methyl-decanoyl-ACPmalonyl-[acyl-carrier-protein] C-acyltransferase (decarboxylating), EC 2.3.1.41
   9-methyl-decanoyl-ACP + H+ + Malonyl-[acyl-carrier protein] => 11-methyl-3-oxo-dodecanoyl-ACP + acyl carrier protein + CO2  (cytoplasm)
   Genes: BN427_RS04455 and BN427_RS04435

63. 11-methyl-3-oxo-dodecanoyl-ACPNADP+ oxidoreductase, EC 1.1.1.100
   11-methyl-3-oxo-dodecanoyl-ACP + H+ + NADPH <=> 11-methyl-3-hydroxy-dodecanoyl-ACP + NADP+  (cytoplasm)
   Genes: BN427_RS06005 or BN427_RS25310 or BN427_RS06195 or BN427_RS04445 or BN427_RS03570

64. 11-methyl-3-hydroxy-dodecanoyl-ACP hydro-lyase, EC 4.2.1.59
   11-methyl-3-hydroxy-dodecanoyl-ACP => 11-methyl-trans-dodec-2-enoyl-ACP + H2O  (cytoplasm)

65. 11-methyl-trans-dodec-2-enoyl-ACPNAD+ oxidoreductase (A-specific), EC 1.3.1.9
   11-methyl-trans-dodec-2-enoyl-ACP + H+ + NADH => 11-methyl-dodecanoyl-ACP + NAD+  (cytoplasm)
   Genes: BN427_RS07625

66. 4-methyl-3-oxo-hexanoyl-ACPmalonyl-[acyl-carrier-protein] C-acyltransferase (decarboxylating), EC 2.3.1.41
   2-methylbutanoyl-ACP,2-methylbutyryl-ACP + H+ + Malonyl-[acyl-carrier protein] => 4-methyl-3-oxo-hexanoyl-ACP + acyl carrier protein + CO2  (cytoplasm)
   Genes: BN427_RS04455 and BN427_RS04435

67. 4-methyl-3-oxo-hexanoyl-ACPNADP+ oxidoreductase, EC 1.1.1.100
   4-methyl-3-oxo-hexanoyl-ACP + H+ + NADPH <=> 4-methyl-3-hydroxy-hexanoyl-ACP + NADP+  (cytoplasm)
   Genes: BN427_RS04445 or BN427_RS06195 or BN427_RS03570 or BN427_RS25310 or BN427_RS06005

68. 4-methyl-3-hydroxy-hexanoyl-ACP hydro-lyase, EC 4.2.1.59
   4-methyl-3-hydroxy-hexanoyl-ACP => 4-methyl-trans-hex-2-enoyl-ACP + H2O  (cytoplasm)

69. 4-methyl-trans-hex-2-enoyl-ACPNAD+ oxidoreductase (A-specific), EC 1.3.1.9
   4-methyl-trans-hex-2-enoyl-ACP + H+ + NADH => 4-methyl-hexanoyl-ACP + NAD+  (cytoplasm)
   Genes: BN427_RS07625

70. 4-methyl-hexanoyl-ACPmalonyl-[acyl-carrier-protein] C-acyltransferase (decarboxylating), EC 2.3.1.41
   4-methyl-hexanoyl-ACP + H+ + Malonyl-[acyl-carrier protein] => 6-methyl-3-oxo-octanoyl-ACP + acyl carrier protein + CO2  (cytoplasm)
   Genes: BN427_RS04455 and BN427_RS04435

71. 6-methyl-3-oxo-octanoyl-ACPNADP+ oxidoreductase, EC 1.1.1.100
   6-methyl-3-oxo-octanoyl-ACP + H+ + NADPH <=> 6-methyl-3-hydroxy-octanoyl-ACP + NADP+  (cytoplasm)
   Genes: BN427_RS04445 or BN427_RS06195 or BN427_RS03570 or BN427_RS06005 or BN427_RS25310

72. 6-methyl-3-hydroxy-octanoyl-ACP hydro-lyase, EC 4.2.1.59
   6-methyl-3-hydroxy-octanoyl-ACP => 6-methyl-trans-oct-2-enoyl-ACP + H2O  (cytoplasm)

73. 6-methyl-trans-oct-2-enoyl-ACPNAD+ oxidoreductase (A-specific), EC 1.3.1.9
   6-methyl-trans-oct-2-enoyl-ACP + H+ + NADH => 6-methyl-octanoyl-ACP + NAD+  (cytoplasm)
   Genes: BN427_RS07625

74. 6-methyl-octanoyl-ACPmalonyl-[acyl-carrier-protein] C-acyltransferase (decarboxylating), EC 2.3.1.41
   6-methyl-octanoyl-ACP + H+ + Malonyl-[acyl-carrier protein] => 8-methyl-3-oxo-decanoyl-ACP + acyl carrier protein + CO2  (cytoplasm)
   Genes: BN427_RS04455 and BN427_RS04435

75. 8-methyl-3-oxo-decanoyl-ACPNADP+ oxidoreductase, EC 1.1.1.100
   8-methyl-3-oxo-decanoyl-ACP + H+ + NADPH <=> 8-methyl-3-hydroxy-decanoyl-ACP + NADP+  (cytoplasm)
   Genes: BN427_RS06005 or BN427_RS25310 or BN427_RS04445 or BN427_RS06195 or BN427_RS03570

76. 8-methyl-3-hydroxy-decanoyl-ACP hydro-lyase, EC 4.2.1.59
   8-methyl-3-hydroxy-decanoyl-ACP => 8-methyl-trans-dec-2-enoyl-ACP + H2O  (cytoplasm)

77. 8-methyl-trans-dec-2-enoyl-ACPNAD+ oxidoreductase (A-specific), EC 1.3.1.9
   8-methyl-trans-dec-2-enoyl-ACP + H+ + NADH => 8-methyl-decanoyl-ACP + NAD+  (cytoplasm)
   Genes: BN427_RS07625

78. 8-methyl-decanoyl-ACPmalonyl-[acyl-carrier-protein] C-acyltransferase (decarboxylating), EC 2.3.1.41
   8-methyl-decanoyl-ACP + H+ + Malonyl-[acyl-carrier protein] => 10-methyl-3-oxo-dodecanoyl-ACP + acyl carrier protein + CO2  (cytoplasm)
   Genes: BN427_RS04435 and BN427_RS04455

79. 10-methyl-3-oxo-dodecanoyl-ACPNADP+ oxidoreductase, EC 1.1.1.100
   10-methyl-3-oxo-dodecanoyl-ACP + H+ + NADPH <=> 10-methyl-3-hydroxy-dodecanoyl-ACP + NADP+  (cytoplasm)
   Genes: BN427_RS03570 or BN427_RS06195 or BN427_RS04445 or BN427_RS25310 or BN427_RS06005

80. 10-methyl-3-hydroxy-dodecanoyl-ACP hydro-lyase, EC 4.2.1.59
   10-methyl-3-hydroxy-dodecanoyl-ACP => 10-methyl-trans-dodec-2-enoyl-ACP + H2O  (cytoplasm)

81. 10-methyl-trans-dodec-2-enoyl-ACPNAD+ oxidoreductase (A-specific), EC 1.3.1.9
   10-methyl-trans-dodec-2-enoyl-ACP + H+ + NADH => 10-methyl-dodecanoyl-ACP + NAD+  (cytoplasm)
   Genes: BN427_RS07625

82. 4-methyl-pentanoyl-ACPmalonyl-[acyl-carrier-protein] C-acyltransferase (decarboxylating), EC 2.3.1.41
   4-methyl-pentanoyl-ACP + H+ + Malonyl-[acyl-carrier protein] => 6-methyl-3-oxo-heptanoyl-ACP + acyl carrier protein + CO2  (cytoplasm)
   Genes: BN427_RS04455 and BN427_RS04435

83. 6-methyl-3-oxo-heptanoyl-ACPNADP+ oxidoreductase, EC 1.1.1.100
   6-methyl-3-oxo-heptanoyl-ACP + H+ + NADPH <=> 6-methyl-3-hydroxy-heptanoyl-ACP + NADP+  (cytoplasm)
   Genes: BN427_RS03570 or BN427_RS06195 or BN427_RS04445 or BN427_RS06005 or BN427_RS25310

84. 3-oxoacyl-[acyl-carrier-protein] synthase (n-C6:0), EC 2.3.1.41
   Butyryl-ACP (n-C4:0ACP) + H+ + Malonyl-[acyl-carrier protein] => 3-Oxohexanoyl-[acyl-carrier protein] + acyl carrier protein + CO2  (cytoplasm)
   Genes: (BN427_RS04435 and BN427_RS04455) or BN427_RS11805

85. 3-oxoacyl-[acyl-carrier-protein] reductase (n-C6:0), EC 1.1.1.100
   3-Oxohexanoyl-[acyl-carrier protein] + H+ + NADPH <=> (R)-3-Hydroxyhexanoyl-[acyl-carrier protein] + NADP+  (cytoplasm)
   Genes: BN427_RS03570 or BN427_RS06195 or BN427_RS04445 or BN427_RS06005 or BN427_RS25310

86. 3-hydroxyacyl-[acyl-carrier-protein] dehydratase (n-C6:0), EC 4.2.1.59
   (R)-3-Hydroxyhexanoyl-[acyl-carrier protein] => H2O + trans-Hex-2-enoyl-[acyl-carrier protein]  (cytoplasm)

87. enoyl-[acyl-carrier-protein] reductase (NADH) (n-C6:0), EC 1.3.1.9
   H+ + NADH + trans-Hex-2-enoyl-[acyl-carrier protein] => Hexanoyl-ACP (n-C6:0ACP) + NAD+  (cytoplasm)
   Genes: BN427_RS07625

88. 3-oxoacyl-[acyl-carrier-protein] synthase (n-C8:0), EC 2.3.1.41
   H+ + Hexanoyl-ACP (n-C6:0ACP) + Malonyl-[acyl-carrier protein] => 3-Oxooctanoyl-[acyl-carrier protein] + acyl carrier protein + CO2  (cytoplasm)
   Genes: (BN427_RS04435 and BN427_RS04455) or BN427_RS11805

89. 3-oxoacyl-[acyl-carrier-protein] reductase (n-C8:0), EC 1.1.1.100
   3-Oxooctanoyl-[acyl-carrier protein] + H+ + NADPH <=> (R)-3-Hydroxyoctanoyl-[acyl-carrier protein] + NADP+  (cytoplasm)
   Genes: BN427_RS25310 or BN427_RS06005 or BN427_RS03570 or BN427_RS06195 or BN427_RS04445

90. 3-hydroxyacyl-[acyl-carrier-protein] dehydratase (n-C8:0), EC 4.2.1.59
   (R)-3-Hydroxyoctanoyl-[acyl-carrier protein] => H2O + trans-Oct-2-enoyl-[acyl-carrier protein]  (cytoplasm)

91. enoyl-[acyl-carrier-protein] reductase (NADH) (n-C8:0), EC 1.3.1.9
   H+ + NADH + trans-Oct-2-enoyl-[acyl-carrier protein] => NAD+ + Octanoyl-ACP (n-C8:0ACP)  (cytoplasm)
   Genes: BN427_RS07625

92. 6-methyl-heptanoyl-ACPmalonyl-[acyl-carrier-protein] C-acyltransferase (decarboxylating), EC 2.3.1.41
   6-methyl-heptanoyl-ACP + H+ + Malonyl-[acyl-carrier protein] => 8-methyl-3-oxo-nonanoyl-ACP + acyl carrier protein + CO2  (cytoplasm)
   Genes: BN427_RS04455 and BN427_RS04435

93. 8-methyl-3-oxo-nonanoyl-ACPNADP+ oxidoreductase, EC 1.1.1.100
   8-methyl-3-oxo-nonanoyl-ACP + H+ + NADPH <=> 8-methyl-3-hydroxy-nonanoyl-ACP + NADP+  (cytoplasm)
   Genes: BN427_RS25310 or BN427_RS06005 or BN427_RS06195 or BN427_RS04445 or BN427_RS03570

94. 8-methyl-nonanoyl-ACPmalonyl-[acyl-carrier-protein] C-acyltransferase (decarboxylating), EC 2.3.1.41
   8-methyl-nonanoyl-ACP + H+ + Malonyl-[acyl-carrier protein] => 10-methyl-3-oxo-undecanoyl-ACP + acyl carrier protein + CO2  (cytoplasm)
   Genes: BN427_RS04435 and BN427_RS04455

95. 10-methyl-3-oxo-undecanoyl-ACPNADP+ oxidoreductase, EC 1.1.1.100
   10-methyl-3-oxo-undecanoyl-ACP + H+ + NADPH <=> 10-methyl-3-hydroxy-undecanoyl-ACP + NADP+  (cytoplasm)
   Genes: BN427_RS06005 or BN427_RS25310 or BN427_RS03570 or BN427_RS04445 or BN427_RS06195

96. beta-ketoacyl-ACP synthase, EC 2.3.1.41
   Acetyl-ACP + H+ + Malonyl-[acyl-carrier protein] => acyl carrier protein + Acetoacetyl-ACP + CO2  (cytoplasm)
   Genes: (BN427_RS04435 and BN427_RS04455) or BN427_RS11805

97. 3-oxoacyl-[acyl-carrier-protein] reductase (n-C4:0), EC 1.1.1.100
   Acetoacetyl-ACP + H+ + NADPH <=> (3R)-3-Hydroxyacyl-[acyl-carrier protein] + NADP+  (cytoplasm)
   Genes: BN427_RS03570 or BN427_RS06195 or BN427_RS04445 or BN427_RS25310 or BN427_RS06005

98. 3-hydroxyacyl-[acyl-carrier-protein] dehydratase (n-C4:0), EC 4.2.1.59
   (3R)-3-Hydroxyacyl-[acyl-carrier protein] => But-2-enoyl-[acyl-carrier protein] + H2O  (cytoplasm)

99. enoyl-[acyl-carrier-protein] reductase (NADH) (n-C4:0), EC 1.3.1.9
   But-2-enoyl-[acyl-carrier protein] + H+ + NADH => Butyryl-ACP (n-C4:0ACP) + NAD+  (cytoplasm)
   Genes: BN427_RS07625

100. 12-methyl-trans-tridec-2-enoyl-ACPNAD+ oxidoreductase (A-specific), EC 1.3.1.9
   12-methyl-trans-tridec-2-enoyl-ACP + H+ + NADH => 12-methyl-tridecanoyl-ACP + NAD+  (cytoplasm)
   Genes: BN427_RS07625

101. 14-methyl-trans-pentadec-2-enoyl-ACPNAD+ oxidoreductase (A-specific), EC 1.3.1.9
   14-methyl-trans-pentadec-2-enoyl-ACP + H+ + NADH => 14-methyl-pentadecanoyl-ACP + NAD+  (cytoplasm)
   Genes: BN427_RS07625

102. enoyl-[acyl-carrier-protein] reductase (NADH) (n-C16:0), EC 1.3.1.9
   H+ + NADH + trans-Hexadec-2-enoyl-[acyl-carrier protein] => NAD+ + Palmitoyl-ACP (n-C16:0ACP)  (cytoplasm)
   Genes: BN427_RS07625

103. 4-methyl-trans-pent-2-enoyl-ACPNAD+ oxidoreductase (A-specific), EC 1.3.1.9
   4-methyl-trans-pent-2-enoyl-ACP + H+ + NADH => 4-methyl-pentanoyl-ACP + NAD+  (cytoplasm)
   Genes: BN427_RS07625

104. 6-methyl-trans-hept-2-enoyl-ACPNAD+ oxidoreductase (A-specific), EC 1.3.1.9
   6-methyl-trans-hept-2-enoyl-ACP + H+ + NADH => 6-methyl-heptanoyl-ACP + NAD+  (cytoplasm)
   Genes: BN427_RS07625

105. 8-methyl-trans-non-2-enoyl-ACPNAD+ oxidoreductase (A-specific), EC 1.3.1.9
   8-methyl-trans-non-2-enoyl-ACP + H+ + NADH => 8-methyl-nonanoyl-ACP + NAD+  (cytoplasm)
   Genes: BN427_RS07625

106. 3-hydroxyacyl-CoA dehydratase (3-hydroxyisobutyryl-CoA), EC 4.2.1.17
   2-Methylprop-2-enoyl-CoA + H2O => (S)-3-Hydroxyisobutyryl-CoA  (cytoplasm)
   Genes: BN427_RS11760 or BN427_RS10460

107. 2-Methylprop-2-enoyl-CoA (2-Methylbut-2-enoyl-CoA), EC 4.2.1.17
   2-methylcrotonoyl-CoA(4-) + H2O <=> (2S,3S)-3-hydroxy-2-methylbutanoyl-CoA(4-)  (cytoplasm)
   Genes: BN427_RS11760 or BN427_RS10460

108. 3-hydroxyacyl-CoA dehydrogenase (2-Methylacetoacetyl-CoA), EC 1.1.1.35
   (2S,3S)-3-hydroxy-2-methylbutanoyl-CoA(4-) + NAD+ <=> 2-methylacetoacetyl-CoA(4-) + H+ + NADH  (cytoplasm)
   Genes: (unknown gene and (BN427_RS11760 or BN427_RS10460 or WP_071526697.1 or BN427_RS03720)) or WP_071526697.1 or BN427_RS03720 or BN427_RS10460 or BN427_RS11760

109. Fatty-Acid- Coenzyme A Ligase (Tetradecanoate), EC 6.2.1.3
   ATP + CoA + tetradecanoate (n-C14:0) => AMP + Diphosphate + Tetradecanoyl-CoA (n-C14:0CoA)  (cytoplasm)
   Genes: WP_004150815.1 or WP_002910904.1 or BN427_RS02700

110. acyl-CoA dehydrogenase (tetradecanoyl-CoA), EC 1.3.3.6, 1.3.8.7, 1.3.8.8
   FAD + Tetradecanoyl-CoA (n-C14:0CoA) <=> FADH2 + trans-Tetradec-2-enoyl-CoA  (cytoplasm)
   Genes: WP_004151338.1 or BN427_RS28875 or BN427_RS04160

111. 3-hydroxyacyl-CoA dehydratase (3-hydroxytetradecanoyl-CoA), EC 4.2.1.17
   (S)-3-Hydroxytetradecanoyl-CoA <=> H2O + trans-Tetradec-2-enoyl-CoA  (cytoplasm)
   Genes: BN427_RS10460 or BN427_RS11760

112. C160 Fatty Acid Activation, EC 6.2.1.3
   ATP + CoA + Hexadecanoate (n-C16:0) => AMP + Palmitoyl-CoA (n-C16:0CoA) + Diphosphate  (cytoplasm)
   Genes: BN427_RS02700 or WP_002910904.1 or WP_004150815.1

113. acyl-CoA dehydrogenase (hexadecanoyl-CoA), EC 1.3.3.6, 1.3.8.7, 1.3.8.8
   FAD + Palmitoyl-CoA (n-C16:0CoA) <=> FADH2 + trans-Hexadec-2-enoyl-CoA  (cytoplasm)
   Genes: WP_004151338.1 or BN427_RS28875 or BN427_RS04160

114. 3-hydroxyacyl-CoA dehydratase (3-hydroxyhexadecanoyl-CoA), EC 4.2.1.17
   (S)-3-Hydroxyhexadecanoyl-CoA <=> H2O + trans-Hexadec-2-enoyl-CoA  (cytoplasm)
   Genes: BN427_RS10460 or BN427_RS11760

115. Fatty-Acid- Coenzyme A Ligase (Hexadecenoate)
   ATP + CoA + Hexadecenoate (n-C16:1) <=> AMP + Hexadecenoyl-CoA (n-C16:1CoA) + Diphosphate  (cytoplasm)
   Genes: WP_004150815.1 or WP_002910904.1 or BN427_RS02700

116. C180 Fatty Acid Activation, EC 6.2.1.3
   ATP + CoA + octadecanoate (n-C18:0) => AMP + Diphosphate + Stearoyl-CoA (n-C18:0CoA)  (cytoplasm)
   Genes: BN427_RS02700 or WP_002910904.1 or WP_004150815.1

117. C181 Fatty Acid Activation, EC 6.2.1.3
   ATP + CoA + octadecenoate (n-C18:1) => AMP + Octadecenoyl-CoA (n-C18:1CoA) + Diphosphate  (cytoplasm)
   Genes: WP_002910904.1 or BN427_RS02700 or WP_004150815.1

118. fatty-acid--CoA ligase (ANTEISO15), EC 6.2.1.3
   ATP + CoA + Fatty acid (Anteiso-C15:0) <=> fa4coa,Anteiso-C15:0 CoA Anteisopentadecanoyl-CoA + AMP + Diphosphate  (cytoplasm)
   Genes: WP_002910904.1 or BN427_RS02700 or WP_004150815.1

119. fatty-acid--CoA ligase (ANTEISO17), EC 6.2.1.3
   ATP + CoA + Fatty acid (Anteiso-C17:0) <=> fa12coa,Anteiso-C17:0 CoA Anteisoheptadecanoyl-CoA + AMP + Diphosphate  (cytoplasm)
   Genes: WP_002910904.1 or BN427_RS02700 or WP_004150815.1

120. fatty-acid--CoA ligase (ISO14), EC 6.2.1.3
   ATP + CoA + Fatty acid (Iso-C14:0) <=> AMP + fa1coa,Iso-C14:0 CoA Isotetradecanoyl-CoA + Diphosphate  (cytoplasm)
   Genes: WP_004150815.1 or BN427_RS02700 or WP_002910904.1

121. fatty-acid--CoA ligase (ISO15), EC 6.2.1.3
   ATP + CoA + Fatty acid (Iso-C15:0) <=> AMP + fa3coa,Iso-C15:0 CoA Isopentadecanoyl-CoA + Diphosphate  (cytoplasm)
   Genes: BN427_RS02700 or WP_002910904.1 or WP_004150815.1

122. fatty-acid--CoA ligase (ISO16), EC 6.2.1.3
   ATP + CoA + Fatty acid (iso-C16:0) <=> AMP + fa6coa,Iso-C16:0 CoA Isohexadecanoyl-CoA + Diphosphate  (cytoplasm)
   Genes: WP_004150815.1 or BN427_RS02700 or WP_002910904.1

123. fatty-acid--CoA ligase (ISO17), EC 6.2.1.3
   ATP + CoA + Fatty acid (Iso-C17:0) <=> AMP + fa11coa, Iso-C17:0 CoA Isoheptadecanoyl-CoA + Diphosphate  (cytoplasm)
   Genes: WP_004150815.1 or WP_002910904.1 or BN427_RS02700

124. 3-hydroxyacyl-CoA dehydrogenase (acetoacetyl-CoA), EC 1.1.1.35
   Acetoacetyl-CoA + H+ + NADH <=> (S)-3-hydroxybutanoyl-CoA(4-) + NAD+  (cytoplasm)
   Genes: ((BN427_RS11760 or BN427_RS10460 or BN427_RS03720 or WP_071526697.1) and unknown gene) or BN427_RS10460 or BN427_RS11760 or WP_071526697.1 or BN427_RS03720

125. 3-hydroxyacyl-CoA dehydratase (3-hydroxybutanoyl-CoA), EC 4.2.1.17
   (S)-3-hydroxybutanoyl-CoA(4-) <=> crotonoyl-CoA(4-) + H2O  (cytoplasm)
   Genes: BN427_RS11760 or BN427_RS10460

126. 3-hydroxyacyl-CoA dehydrogenase (3-oxohexanoyl-CoA), EC 1.1.1.35
   3-Oxohexanoyl-CoA + H+ + NADH <=> (S)-3-Hydroxyhexanoyl-CoA + NAD+  (cytoplasm)
   Genes: ((BN427_RS11760 or BN427_RS10460 or WP_071526697.1 or BN427_RS03720) and unknown gene) or BN427_RS11760 or BN427_RS10460 or BN427_RS03720 or WP_071526697.1

127. 3-hydroxyacyl-CoA dehydrogenase (3-oxooctanoyl-CoA), EC 1.1.1.35
   3-Oxooctanoyl-CoA + H+ + NADH <=> (S)-3-Hydroxyoctanoyl-CoA + NAD+  (cytoplasm)
   Genes: ((BN427_RS11760 or BN427_RS10460 or BN427_RS03720 or WP_071526697.1) and unknown gene) or WP_071526697.1 or BN427_RS03720 or BN427_RS11760 or BN427_RS10460

128. 3-hydroxyacyl-CoA dehydrogenase (3-oxodecanoyl-CoA), EC 1.1.1.35
   3-Oxodecanoyl-CoA + H+ + NADH <=> (S)-3-Hydroxydecanoyl-CoA + NAD+  (cytoplasm)
   Genes: (unknown gene and (BN427_RS10460 or BN427_RS11760 or BN427_RS03720 or WP_071526697.1)) or BN427_RS11760 or BN427_RS10460 or WP_071526697.1 or BN427_RS03720

129. 3-hydroxyacyl-CoA dehydrogenase (3-oxododecanoyl-CoA), EC 1.1.1.35
   3-Oxododecanoyl-CoA + H+ + NADH <=> (S)-3-Hydroxydodecanoyl-CoA + NAD+  (cytoplasm)
   Genes: ((BN427_RS11760 or BN427_RS10460 or WP_071526697.1 or BN427_RS03720) and unknown gene) or BN427_RS03720 or WP_071526697.1 or BN427_RS11760 or BN427_RS10460

130. 3-hydroxyacyl-CoA dehydrogenase (3-oxotetradecanoyl-CoA), EC 1.1.1.35
   3-Oxotetradecanoyl-CoA + H+ + NADH <=> (S)-3-Hydroxytetradecanoyl-CoA + NAD+  (cytoplasm)
   Genes: (unknown gene and (WP_071526697.1 or BN427_RS03720 or BN427_RS10460 or BN427_RS11760)) or BN427_RS10460 or BN427_RS11760 or BN427_RS03720 or WP_071526697.1

131. 3-hydroxyacyl-CoA dehydrogenase (3-oxohexadecanoyl-CoA), EC 1.1.1.35
   3-oxopalmitoyl-CoA(4-) + H+ + NADH <=> (S)-3-Hydroxyhexadecanoyl-CoA + NAD+  (cytoplasm)
   Genes: (unknown gene and (WP_071526697.1 or BN427_RS03720 or BN427_RS11760 or BN427_RS10460)) or BN427_RS03720 or WP_071526697.1 or BN427_RS11760 or BN427_RS10460

132. 3-hydroxyadipyl-CoA dehydrogenase (NADH), EC 1.1.1.35
   (3S)-3-Hydroxyadipyl-CoA + NAD+ => H+ + NADH + 3-Oxoadipyl-CoA  (cytoplasm)
   Genes: (unknown gene and (BN427_RS11760 or BN427_RS10460 or WP_071526697.1 or BN427_RS03720)) or BN427_RS10460 or BN427_RS11760 or WP_071526697.1 or BN427_RS03720

133. Palmitoyl Coenzyme A Hydrolase
   docosanoylcoa + H2O <=> CoA + Behenic acid + H+  (cytoplasm)
   Genes: WP_004151123.1 or BN427_RS12395

134. Palmitoyl Coenzyme A Hydrolase, EC 3.1.2.2
   H2O + tetracosanoyl-CoA (n-C24:0CoA) <=> CoA + H+ + lignocerate  (cytoplasm)
   Genes: WP_004151123.1 or BN427_RS12395

135. RE3237
   H2O + nervonyl coenzyme A <=> CoA + H+ + nervonate  (cytoplasm)
   Genes: WP_004151123.1 or BN427_RS12395

136. RE3238
   11-cis-eicosenoyl-CoA + H2O <=> Eicosenoic acid + CoA + H+  (cytoplasm)
   Genes: WP_004151123.1 or BN427_RS12395

137. RE3239
   cis-13-docosenoyl-CoA + H2O <=> CoA + docosenoic acid (C22:1) + H+  (cytoplasm)
   Genes: WP_004151123.1 or BN427_RS12395

Genes: BN427_RS04445, BN427_RS06195, BN427_RS03570, BN427_RS06005, BN427_RS25310, BN427_RS04435, BN427_RS04455, BN427_RS11805, BN427_RS28875, BN427_RS04160, WP_004151338.1, BN427_RS07625, BN427_RS11760, BN427_RS10460, WP_004150815.1, WP_002910904.1, BN427_RS02700, BN427_RS03720, WP_071526697.1, WP_004151123.1, BN427_RS12395